A KEGG organism pathway
Organism: Candidatus Francisella endociliophora (Prokaryotes > Bacteria > other Gammaproteobacteria > Francisella)
Genes are placed on KEGG's reference pathway by orthology. The organism may not use every step.
Only part of this genome's gene assignments is listed here.

[Reaction sequence 1 (genes listed for only part of it)]
1) D-Fructose 6-phosphate => D-Glucosamine 6-phosphate. Reaction R00768.
2) D-Glucosamine 6-phosphate => alpha-D-Glucosamine 1-phosphate. alpha-D-Glucosamine 1-phosphate <=> D-Glucosamine 6-phosphate (R02060, EC 5.4.2.10). Catalysed by phosphoglucosamine mutase: glmM (LO80_05440).
3) alpha-D-Glucosamine 1-phosphate => N-Acetyl-alpha-D-glucosamine 1-phosphate. Acetyl-CoA + alpha-D-Glucosamine 1-phosphate <=> CoA + N-Acetyl-alpha-D-glucosamine 1-phosphate (R05332, EC 2.3.1.157). Catalysed by bifunctional UDP-N-acetylglucosamine pyrophosphorylase / glucosamine-1-phosphate N-acetyltransferase: glmU (LO80_04075).
4) N-Acetyl-alpha-D-glucosamine 1-phosphate => UDP-N-acetyl-alpha-D-glucosamine. UTP + N-Acetyl-alpha-D-glucosamine 1-phosphate <=> Diphosphate + UDP-N-acetyl-alpha-D-glucosamine (R00416, EC 2.7.7.23). Catalysed by bifunctional UDP-N-acetylglucosamine pyrophosphorylase / glucosamine-1-phosphate N-acetyltransferase: glmU.
5) UDP-N-acetyl-alpha-D-glucosamine => UDP-N-acetyl-3-(1-carboxyvinyl)-D-glucosamine. Reaction R00660.
6) UDP-N-acetyl-3-(1-carboxyvinyl)-D-glucosamine => UDP-N-acetylmuramate. UDP-N-acetylmuramate + NAD+ <=> UDP-N-acetyl-3-(1-carboxyvinyl)-D-glucosamine + NADH + H+ (R03191, EC 1.3.1.98). Catalysed by UDP-N-acetylmuramate dehydrogenase: murB (LO80_04285). Alternatively: UDP-N-acetylmuramate + NADP+ <=> UDP-N-acetyl-3-(1-carboxyvinyl)-D-glucosamine + NADPH + H+ (R03192, EC 1.3.1.98). Catalysed by UDP-N-acetylmuramate dehydrogenase: murB.

[Reaction sequence 2]
1) alpha-D-Glucose => alpha-D-Glucose 6-phosphate. ATP + alpha-D-Glucose <=> ADP + alpha-D-Glucose 6-phosphate (R01786, EC 2.7.1.2). Catalysed by glucokinase: LO80_04215.
2) alpha-D-Glucose 6-phosphate => D-Glucose 1-phosphate. D-Glucose 1-phosphate <=> alpha-D-Glucose 6-phosphate (R00959, EC 5.4.2.2). Catalysed by phosphomannomutase / phosphoglucomutase: LO80_08185.
3) D-Glucose 1-phosphate => UDP-glucose. UTP + D-Glucose 1-phosphate <=> Diphosphate + UDP-glucose (R00289, EC 2.7.7.9). Catalysed by UTP--glucose-1-phosphate uridylyltransferase: LO80_00280.

[Reaction sequence 3]
1) D-Fructose 6-phosphate <=> D-Mannose 6-phosphate. D-Mannose 6-phosphate <=> D-Fructose 6-phosphate (R00772, EC 5.3.1.8). Catalysed by mannose-6-phosphate isomerase: LO80_04505.
2) D-Mannose 6-phosphate <=> D-Mannose 1-phosphate (R01818, EC 5.4.2.8). Catalysed by phosphomannomutase / phosphoglucomutase: LO80_08185.
3) D-Mannose 1-phosphate => GDP-mannose. GTP + D-Mannose 1-phosphate <=> Diphosphate + GDP-mannose (R00885, EC 2.7.7.13). Catalysed by mannose-1-phosphate guanylyltransferase: LO80_02590.

[Reaction sequence 4]
1) GDP-mannose => GDP-4-dehydro-6-deoxy-D-mannose. GDP-mannose <=> GDP-4-dehydro-6-deoxy-D-mannose + H2O (R00888, EC 4.2.1.47). Catalysed by GDPmannose 4,6-dehydratase: LO80_08550.
2) GDP-4-dehydro-6-deoxy-D-mannose => GDP-L-fucose. GDP-L-fucose + NADP+ <=> GDP-4-dehydro-6-deoxy-D-mannose + NADPH + H+ (R05692, EC 1.1.1.271). Catalysed by GDP-L-fucose synthase: LO80_08555.

[Reaction sequence 5 (genes listed for only part of it)]
1) D-Glucose 1-phosphate => dTDP-glucose. dTTP + D-Glucose 1-phosphate <=> Diphosphate + dTDP-glucose (R02328, EC 2.7.7.24). Catalysed by glucose-1-phosphate thymidylyltransferase: LO80_02865.
2) dTDP-glucose => dTDP-4-oxo-6-deoxy-D-glucose. dTDP-glucose <=> dTDP-4-oxo-6-deoxy-D-glucose + H2O (R06513, EC 4.2.1.46). Catalysed by dTDP-glucose 4,6-dehydratase: LO80_02870.
3) dTDP-4-oxo-6-deoxy-D-glucose => dTDP-4-dehydro-beta-L-rhamnose. Reaction R06514.
4) dTDP-4-dehydro-beta-L-rhamnose => dTDP-L-rhamnose. Reaction R02777.

[Further reactions]
  UDP-N-acetyl-alpha-D-glucosamine => UDP-2-acetamido-4-dehydro-2,6-dideoxyglucose. UDP-N-acetyl-alpha-D-glucosamine <=> UDP-2-acetamido-4-dehydro-2,6-dideoxyglucose + H2O (R10266, EC 4.2.1.135). Catalysed by UDP-N-acetylglucosamine 4,6-dehydratase: LO80_08495.
  CDP-4-dehydro-6-deoxy-D-glucose => CDP-4-dehydro-3,6-dideoxy-D-glucose. CDP-4-dehydro-3,6-dideoxy-D-glucose + NAD+ + H2O <=> CDP-4-dehydro-6-deoxy-D-glucose + NADH + H+ (R03391, EC 1.17.1.1). Catalysed by CDP-4-dehydro-6-deoxyglucose reductase, E1: LO80_08560.
  CDP-4-dehydro-6-deoxy-D-glucose => CDP-4-dehydro-3,6-dideoxy-D-glucose. CDP-4-dehydro-3,6-dideoxy-D-glucose + NADP+ + H2O <=> CDP-4-dehydro-6-deoxy-D-glucose + NADPH + H+ (R03392, EC 1.17.1.1). Catalysed by CDP-4-dehydro-6-deoxyglucose reductase, E1: LO80_08560.
  UDP-2-acetamido-3-amino-2,3-dideoxy-alpha-D-glucuronate => UDP-2,3-diacetamido-2,3-dideoxy-alpha-D-glucuronate. Acetyl-CoA + UDP-2-acetamido-3-amino-2,3-dideoxy-alpha-D-glucuronate <=> CoA + UDP-2,3-diacetamido-2,3-dideoxy-alpha-D-glucuronate (R10100, EC 2.3.1.201). Catalysed by UDP-2-acetamido-3-amino-2,3-dideoxy-glucuronate N-acetyltransferase: LO80_02880.
  3-Deoxy-D-manno-octulosonate => CMP-3-deoxy-D-manno-octulosonate. CTP + 3-Deoxy-D-manno-octulosonate <=> Diphosphate + CMP-3-deoxy-D-manno-octulosonate (R03351, EC 2.7.7.38). Catalysed by 3-deoxy-manno-octulosonate cytidylyltransferase (CMP-KDO synthetase): LO80_02020.
  1,6-Anhydro-N-acetyl-beta-muramate => N-Acetylmuramic acid 6-phosphate. ATP + 1,6-Anhydro-N-acetyl-beta-muramate + H2O <=> ADP + N-Acetylmuramic acid 6-phosphate (R12755, EC 2.7.1.170). Catalysed by anhydro-N-acetylmuramic acid kinase: LO80_08965.
  UDP-glucose <=> UDP-alpha-D-galactose (R00291, EC 5.1.3.2). Catalysed by UDP-glucose 4-epimerase: LO80_02640.
  D-Glucose 1-phosphate => ADP-glucose. ATP + D-Glucose 1-phosphate <=> Diphosphate + ADP-glucose (R00948, EC 2.7.7.27). Catalysed by glucose-1-phosphate adenylyltransferase: glgC (LO80_03925).
  alpha-D-Glucose 6-phosphate <=> D-Fructose 6-phosphate (R13199, EC 5.3.1.9). Catalysed by glucose-6-phosphate isomerase: pgi (LO80_09165).
  D-Fructose => D-Fructose 6-phosphate. ATP + D-Fructose <=> ADP + D-Fructose 6-phosphate (R00760, EC 2.7.1.4). Catalysed by fructokinase: LO80_09090.

This pathway is Biosynthesis of nucleotide sugars - Candidatus Francisella endociliophora.
KEGG pathway frf01250
Class: Pathway map

[Modules complete in this genome]
  CMP-KDO biosynthesis, ribulose-5P => CMP-KDO (M00063)
  UDP-Glc biosynthesis, Glc => UDP-Glc (M00549)
  UDP-GlcNAc biosynthesis, prokaryotes, Fru-6P => UDP-GlcNAc (M00909)
  UDP-MurNAc biosynthesis, Fru-6P => UDP-MurNAc (M00995)
  GDP-L-Fuc biosynthesis, GDP-Man => GDP-L-Fuc (M01016)
  GDP-L-Col biosynthesis, GDP-Man => GDP-L-Col (M01017)
  GDP-Man biosynthesis, Fru-6P => GDP-Man (M01000)
